One subsystem of AGORA2 Helicobacter pylori CPY6311, a genome-scale metabolic model of Helicobacter pylori CPY6311, version 2.01: 12 reactions and 13 genes.
Reactions are grouped by the subsystem they have in other AGORA2 strains.

- D-Erythrose 4-phosphate + Water + Nicotinamide adenine dinucleotide <=> 4-Phospho-D-erythronate + 2 proton + Nicotinamide adenine dinucleotide - reduced in the cytoplasm. Erythrose 4-phosphate dehydrogenase (EC 1.2.1.72), encoded by 992022.3.10.peg or 992022.3.945.peg. MetaNetX MNXR1822.
- 4-Phospho-D-erythronate + Nicotinamide adenine dinucleotide <=> proton + Nicotinamide adenine dinucleotide - reduced + 2-Oxo-3-hydroxy-4-phosphobutanoate in the cytoplasm. Erythronate 4-phosphate (4per) dehydrogenase (EC 1.1.1.290), encoded by 992022.3.103_4.peg or 992022.3.1062_4.peg. MetaNetX MNXR4160.
- L-glutamate + 2-Oxo-3-hydroxy-4-phosphobutanoate <=> 2-Oxoglutarate + O-Phospho-4-hydroxy-L-threonine in the cytoplasm. O-Phospho-4-hydroxy-L-threonine:2-oxoglutarate aminotransferase (EC 2.6.1.52), encoded by 992022.3.765.peg. MetaNetX MNXR32039.
- Water + O-Phospho-4-hydroxy-L-threonine => 4-Hydroxy-L-threonine + hydrogenphosphate in the cytoplasm. 4-Hydroxy-L-threonine synthase (EC 4.2.3.1), encoded by DV50_RS02915 or WP_001117278.1. MetaNetX MNXR239.
- Nicotinamide adenine dinucleotide + O-Phospho-4-hydroxy-L-threonine <=> 2-Amino-3-oxo-4-phosphonooxybutyrate + proton + Nicotinamide adenine dinucleotide - reduced in the cytoplasm. NAD-dependent threonine 4-phosphate dehydrogenase (EC 1.1.1.262), encoded by 992022.3.1576_6.peg. MetaNetX MNXR85368.
- 2-Amino-3-oxo-4-phosphonooxybutyrate + proton => 3-Amino-2-oxopropyl phosphate + Carbon dioxide in the cytoplasm. 4-hydroxythreonine-4-phosphate dehydrogenase (EC 1.1.1.262), encoded by DV50_RS09820 or WP_001075021.1. MetaNetX MNXR85587.
- 3-Amino-2-oxopropyl phosphate + 1-deoxy-D-xylulose 5-phosphate => 2 Water + proton + Pyridoxine 5-phosphate + hydrogenphosphate in the cytoplasm. pyridoxine 5-phosphate synthase (EC 2.6.99.2), encoded by 992022.3.1575.peg. MetaNetX MNXR8716.
- Nicotinamide adenine dinucleotide + O-Phospho-4-hydroxy-L-threonine <=> 3-Amino-2-oxopropyl phosphate + Carbon dioxide + Nicotinamide adenine dinucleotide - reduced in the cytoplasm. 4-(phosphonooxy)threonine:NAD oxidoreductase, encoded by DV50_RS09820 or WP_001075021.1.
- Glyceraldehyde 3-phosphate + L-glutamine + D-ribulose 5-phosphate(2-) => L-glutamate + 3 Water + proton + hydrogenphosphate + Pyridoxal 5-phosphate in the cytoplasm. Pyridoxine biosynthesis glutamine amidotransferase (EC 2.4.2.-), no gene assigned. MetaNetX MNXR79873.
- ATP + Pyridoxamine => ADP + proton + Pyridoxamine 5-phosphate in the cytoplasm. Pyridoxamine Kinase (EC 2.7.1.35), encoded by DV50_RS04465 or WP_000261739.1. Rhea 25107; KEGG R02493; MetaNetX MNXR103357.
- ATP + Pyridoxal => ADP + proton + Pyridoxal 5-phosphate in the cytoplasm. Pyridoxal Kinase (EC 2.7.1.35), encoded by WP_000261739.1 or DV50_RS04465. Rhea 10227; KEGG R00174; MetaNetX MNXR103361.
- ATP + Pyridoxine => ADP + proton + Pyridoxine 5-phosphate in the cytoplasm. Pyridoxine Kinase (EC 2.7.1.35), encoded by WP_000261739.1 or DV50_RS04465. Rhea 25111; KEGG R01909; MetaNetX MNXR103362.

Subsystem: Vitamin B6 metabolism